One subsystem of EMBL GEMs Collinsella ihuae GD8, a genome-scale metabolic model of Collinsella ihuae GD8: 5 reactions and 7 genes.
The model file names no subsystems; reactions are grouped by the subsystem or pathway that their identifiers have in BiGG, VMH, KEGG or MetaCyc, so a group may be only a fragment of its pathway.

1. Alanine racemase, EC 5.1.1.1
   L-Alanine <-> D-Alanine  (cytosol)
   Genes: WP_066831406.1

2. L-alanine transaminase, EC 2.6.1.2
   2-Oxoglutarate + L-Alanine <-> L-Glutamate + Pyruvate  (cytosol)
   Genes: WP_066829434.1 or WP_066833503.1 or WP_079989075.1

3. Aspartate transaminase, EC 2.6.1.1
   2-Oxoglutarate + L-Aspartate <-> L-Glutamate + Oxaloacetate  (cytosol)
   Genes: WP_066833503.1 or WP_079989075.1

4. L-asparaginase, EC 3.5.1.38
   L-Asparagine + H2O -> L-Aspartate + Ammonium  (cytosol)
   Genes: WP_066830384.1

5. L-aspartate oxidase, EC 1.4.3.2
   L-Aspartate + H2O + O2 -> Hydrogen peroxide + Ammonium + Oxaloacetate  (cytosol)
   Genes: WP_066834434.1 or WP_079989137.1

Genes: WP_066831406.1, WP_066829434.1, WP_066833503.1, WP_079989075.1, WP_066830384.1, WP_066834434.1, WP_079989137.1

Subsystem: Alanine and Aspartate Metabolism